Ascorbate and aldarate metabolism in an organism or community that the file does not name
Subsystem of S69_minglc_871_04-11-2021 (andreas-wagner-uzh/community-assembly-2022), a genome-scale metabolic model of an organism or community that the file does not name. It holds 5 reactions.
The model file names no subsystems; reactions are grouped by the subsystem or pathway that their identifiers have in BiGG, VMH, KEGG or MetaCyc, so a group may be only a fragment of its pathway.

- 2-Dehydro-3-deoxy-L-pentonate <=> Pyruvate + gcald in the cytosol. 2-Dehydro-3-deoxy-L-pentanoate glycolaldehyde, no gene assigned.
- NAD + arab-L <=> NADH + H+ + L-Arabinono-1,4-lactone in the cytosol. L-Arabinose:NAD+ 1-oxidoreductase, no gene assigned.
- NAD + 2 L-Ascorbate => NADH + H+ + 2 Monodehydroascorbate in the cytosol. NADH:monodehydroascorbate oxidoreductase, no gene assigned.
- 2 Monodehydroascorbate <=> L-Ascorbate + Dehydroascorbate in the cytosol. rxn02280, no gene assigned.
- H2O2 + L-Ascorbate => 2 H2O + Dehydroascorbate in the cytosol. L-Ascorbate:hydrogen-peroxide oxidoreductase, no gene assigned.